Cardiolipin Biosynthesis CL(i-13:0/15:0/21:0/25:0) (SMP0680271)

Organism: Rattus norvegicus
Category: Metabolite Pathway / Metabolic
Propagated by homology from SMP0232750

Description
Cardiolipin (CL) is an important component of the inner mitochondrial membrane where it constitutes about 20% of the total lipid composition. It is essential for the optimal function of numerous enzymes that are involved in mitochondrial energy metabolism (Wikipedia). Cardiolipin biosynthesis occurs mainly in the mitochondria, but there also exists an alternative synthesis route for CDP-diacylglycerol that takes place in the endoplasmic reticulum. This second route may supplement this pathway. All membrane-localized enzymes are coloured dark green in the image. First, dihydroxyacetone phosphate (or glycerone phosphate) from glycolysis is used by the cytosolic enzyme glycerol-3-phosphate dehydrogenase [NAD(+)] to synthesize sn-glycerol 3-phosphate. Second, the mitochondrial outer membrane enzyme glycerol-3-phosphate acyltransferase esterifies an acyl-group to the sn-1 position of sn-glycerol 3-phosphate to form 1-acyl-sn-glycerol 3-phosphate (lysophosphatidic acid or LPA). Third, the enzyme 1-acyl-sn-glycerol-3-phosphate acyltransferase converts LPA into phosphatidic acid (PA or 1,2-diacyl-sn-glycerol 3-phosphate) by esterifying an acyl-group to the sn-2 position of the glycerol backbone. PA is then transferred to the inner mitochondrial membrane to continue cardiolipin synthesis. Fourth, magnesium-dependent phosphatidate cytidylyltransferase catalyzes the conversion of PA into CDP-diacylglycerol. Fifth, CDP-diacylglycerol--glycerol-3-phosphate 3-phosphatidyltransferase synthesizes phosphatidylglycerophosphate (PGP). Sixth, phosphatidylglycerophosphatase and protein-tyrosine phosphatase dephosphorylates PGP to form phosphatidylglycerol (PG). Last, cardiolipin synthase catalyzes the synthesis of cardiolipin by transferring a phosphatidyl group from a second CDP-diacylglycerol to PG. It requires a divalent metal cation cofactor.

References
PMID 15057822, PMID 22673903, PMID 15489334, PMID 15632090